HealthyGEM (ssbio/Alveolar-Macrophage): genome-scale metabolic model of Homo sapiens
File HealthyGEM.mat in the GitHub repository ssbio/Alveolar-Macrophage.
Automatically generated model for Healthy

The model has 8412 reactions, 6952 metabolites and 1902 genes. Metabolites by compartment: cytosol 2326, extracellular 1017, boundary 1017, mitochondria 761, endoplasmic reticulum 693, peroxisome 411, lysosome 339, Golgi apparatus 273, nucleus 114, inner mitochondria 1.

Subsystems (reactions, genes):
- Transport reactions: 2501, 430
- Exchange/demand reactions: 1016, 0
- Fatty acid oxidation: 368, 60
- Drug metabolism: 229, 48
- Bile acid biosynthesis: 190, 72
- Leukotriene metabolism: 151, 143
- Formation and hydrolysis of cholesterol esters: 132, 4
- Carnitine shuttle (endoplasmic reticular): 131, 5
- Nucleotide metabolism: 112, 129
- Arachidonic acid metabolism: 112, 84
- Carnitine shuttle (mitochondrial): 110, 6
- Sphingolipid metabolism: 110, 95
- Purine metabolism: 88, 110
- Xenobiotics metabolism: 87, 70
- Phenylalanine, tyrosine and tryptophan biosynthesis: 81, 87
- Glycerophospholipid metabolism: 77, 79
- Keratan sulfate degradation: 76, 11
- Inositol phosphate metabolism: 73, 81
- N-glycan metabolism: 71, 60
- Steroid metabolism: 69, 64
- Omega-3 fatty acid metabolism: 68, 42
- Fatty acid activation (cytosolic): 67, 13
- Pyrimidine metabolism: 66, 56
- Acyl-CoA hydrolysis: 64, 5
- Beta oxidation of even-chain fatty acids (mitochondrial): 59, 14
- Keratan sulfate biosynthesis: 59, 18
- Estrogen metabolism: 58, 59
- Folate metabolism: 58, 11
- Retinol metabolism: 56, 73
- Arginine and proline metabolism: 55, 42
- Fatty acid activation (endoplasmic reticular): 55, 9
- Carnitine shuttle (cytosolic): 55, 2
- Glycine, serine and threonine metabolism: 50, 41
- Fatty acid biosynthesis: 49, 18
- Cholesterol metabolism: 49, 29
- Blood group biosynthesis: 49, 15
- Chondroitin / heparan sulfate biosynthesis: 43, 34
- Miscellaneous: 40, 57
- Chondroitin sulfate degradation: 40, 16
- Glycosphingolipid biosynthesis-lacto and neolacto series: 39, 25
- Beta oxidation of odd-chain fatty acids (mitochondrial): 38, 11
- Vitamin E metabolism: 38, 35
- Starch and sucrose metabolism: 37, 23
- Omega-6 fatty acid metabolism: 37, 32
- Beta oxidation of even-chain fatty acids (peroxisomal): 36, 8
- Tyrosine metabolism: 35, 34
- Valine, leucine, and isoleucine metabolism: 34, 36
- Beta oxidation of unsaturated fatty acids (n-9) (peroxisomal): 33, 9
- Bile acid recycling: 33, 13
- Alanine, aspartate and glutamate metabolism: 32, 26
- Fatty acid biosynthesis (unsaturated): 32, 11
- Prostaglandin biosynthesis: 32, 33
- Glycolysis / Gluconeogenesis: 31, 64
- Tricarboxylic acid cycle and glyoxylate/dicarboxylate metabolism: 31, 43
- Fatty acid biosynthesis (even-chain): 31, 6
- Fatty acid biosynthesis (odd-chain): 29, 1
- Androgen metabolism: 29, 22
- Glycosphingolipid biosynthesis-ganglio series: 29, 16
- Heparan sulfate degradation: 29, 12
- Pyruvate metabolism: 27, 36
- Cholesterol biosynthesis 1 (Bloch pathway): 27, 18
- Nicotinate and nicotinamide metabolism: 27, 30
- Biopterin metabolism: 26, 10
- Amino sugar and nucleotide sugar metabolism: 25, 28
- Vitamin D metabolism: 25, 9
- Cysteine and methionine metabolism: 23, 28
- Lysine metabolism: 22, 37
- Beta oxidation of poly-unsaturated fatty acids (mitochondrial): 22, 11
- Glycosylphosphatidylinositol (GPI)-anchor biosynthesis: 22, 16
- Acylglycerides metabolism: 21, 30
- Beta oxidation of unsaturated fatty acids (n-9) (mitochondrial): 21, 13
- Aminoacyl-tRNA biosynthesis: 20, 20
- Fatty acid elongation (even-chain): 20, 11
- Pentose phosphate pathway: 19, 21
- Beta oxidation of di-unsaturated fatty acids (n-6) (mitochondrial): 19, 15
- Pantothenate and CoA metabolism: 19, 12
- Galactose metabolism: 18, 23
- Beta oxidation of di-unsaturated fatty acids (n-6) (peroxisomal): 18, 11
- Glycosphingolipid metabolism: 18, 46
- Glutathione metabolism: 17, 24
- Eicosanoid metabolism: 17, 25
- Beta oxidation of unsaturated fatty acids (n-7) (mitochondrial): 17, 13
- Linoleate metabolism: 16, 43
- Beta oxidation of phytanic acid (peroxisomal): 16, 12
- Cholesterol biosynthesis 3 (Kandustch-Russell pathway): 16, 9
- Isolated: 16, 27
- Porphyrin metabolism: 16, 16
- Fructose and mannose metabolism: 15, 21
- Propanoate metabolism: 15, 28
- Glycerolipid metabolism: 15, 49
- Pentose and glucuronate interconversions: 13, 13
- Beta oxidation of branched-chain fatty acids (mitochondrial): 13, 10
- Metabolism of other amino acids: 12, 9
- O-glycan metabolism: 12, 21
- Fatty acid elongation (odd-chain): 12, 11
- Fatty acid desaturation (even-chain): 12, 5
- Pool reactions: 12, 3
- Histidine metabolism: 11, 36
- Glucocorticoid biosynthesis: 11, 7
- Biotin metabolism: 11, 2
- Serotonin and melatonin biosynthesis: 11, 23
- Beta-alanine metabolism: 10, 17
- Terpenoid backbone biosynthesis: 10, 8
- Glycosphingolipid biosynthesis-globo series: 10, 12
- Ubiquinone synthesis: 9, 3
- Protein assembly: 8, 6
- Oxidative phosphorylation: 8, 58
- Carnitine shuttle (peroxisomal): 8, 5
- Beta oxidation of unsaturated fatty acids (n-7) (peroxisomal): 8, 9
- Ether lipid metabolism: 8, 28
- Vitamin B6 metabolism: 8, 5
- Butanoate metabolism: 7, 13
- Tryptophan metabolism: 7, 16
- Protein degradation: 6, 20
- C5-branched dibasic acid metabolism: 6, 5
- ROS detoxification: 6, 3
- Artificial reactions: 6, 0
- Phosphatidylinositol phosphate metabolism: 6, 9
- Sulfur metabolism: 5, 5
- Riboflavin metabolism: 5, 9
- Protein modification: 4, 5
- Lipoic acid metabolism: 4, 3
- Cholesterol biosynthesis 2: 4, 3
- Ascorbate and aldarate metabolism: 4, 8
- Thiamine metabolism: 4, 5
- Vitamin B12 metabolism: 3, 1
- Fatty acid desaturation (odd-chain): 2, 2
- Heme degradation: 2, 3
- Vitamin A metabolism: 2, 3
- Phenylalanine metabolism: 2, 3
- Beta oxidation of odd-chain fatty acids (peroxisomal): 1, 0
- Glyoxylate and dicarboxylate metabolism: 1, 2
- Vitamin B2 metabolism: 1, 1
- Fatty acid metabolism: 1, 3
- Pentose Phosphate Pathway: 1, 2
- Vitamin C metabolism: 1, 0

Biomass reaction Protein pool for biomass reaction: 0.0721 glycyl-tRNA(gly) + 0.0801 L-alanyl-tRNA(ala) + 0.0512 L-arginyl-tRNA(arg) + 0.0375 L-asparaginyl-tRNA(asn) + 0.0556 L-aspartyl-tRNA(asp) + 0.0183 L-cysteinyl-tRNA(cys) + 0.0428 L-glutaminyl-tRNA(gln) + 0.0783 L-glutamyl-tRNA(glu) + 0.0228 L-histidyl-tRNA(his) + 0.0442 L-isoleucyl-tRNA(ile) + 0.0911 L-leucyl-tRNA(leu) + 0.0719 L-lysyl-tRNA(lys) + 0.0222 L-methionyl-tRNA(met) + 0.0368 L-phenylalanyl-tRNA(phe) + 0.051 L-prolyl-tRNA(pro) + 0.0661 L-seryl-tRNA(ser) + 0.0535 L-threonyl-tRNA(thr) + 0.0098 L-tryptophanyl-tRNA(trp) + 0.0281 L-tyrosyl-tRNA(tyr) + 0.0667 L-valyl-tRNA(val) => 0.0801 tRNA(ala) + 0.0512 tRNA(arg) + 0.0375 tRNA(asn) + 0.0556 tRNA(asp) + 0.0183 tRNA(cys) + 0.0428 tRNA(gln) + 0.0783 tRNA(glu) + 0.0721 tRNA(gly) + 0.0228 tRNA(his) + 0.0442 tRNA(ile) + 0.0911 tRNA(leu) + 0.0719 tRNA(lys) + 0.0222 tRNA(met) + 0.0368 tRNA(phe) + 0.051 tRNA(pro) + 0.0661 tRNA(ser) + 0.0535 tRNA(thr) + 0.0098 tRNA(trp) + 0.0281 tRNA(tyr) + 0.0667 tRNA(val) + protein pool biomass

Biomass reaction Lipid pool for biomass reaction: 0.1155 cholesterol + 0.0115 cholesterol-ester pool + 0.0205 CL pool + 0.5029 PC-LD pool + 0.1905 PE-LD pool + 0.0692 PI pool + 0.019 PS-LD pool + 0.0613 SM pool + 0.0096 PG-CL pool => lipid pool biomass